AGORA2 Clostridium perfringens CPE str F4969: Pentose phosphate pathway
Organism: Clostridium perfringens CPE str F4969
17 reactions and 30 genes.

1. Deoxyribokinase (DRBK), EC 2.7.1.15
   ATP + 2-deoxy-D-ribose → 2-deoxy-D-ribose 5-phosphate(2-) + ADP + H+  (cytosol)
   Genes: WP_003468013.1 or AC5_RS06650

2. 2-Deoxy-D-ribose-5-phosphate acetaldehyde-lyase (DRPAr), EC 4.1.2.4
   2-deoxy-D-ribose 5-phosphate(2-) ⇌ Acetaldehyde + Glyceraldehyde 3-phosphate  (cytosol)
   Genes: AC5_RS03290

3. 2-dehydro-3-deoxy-D-gluconate-6-phosphate (EDA_R), EC 4.1.2.14
   2-Dehydro-3-deoxy-D-gluconate 6-phosphate ⇌ Glyceraldehyde 3-phosphate + Pyruvate  (cytosol)
   Genes: AC5_RS05385 and AC5_RS05385

4. Transaldolase (TALA), EC 2.2.1.2
   Glyceraldehyde 3-phosphate + Sedoheptulose 7-phosphate ⇌ D-Erythrose 4-phosphate + D-Fructose 6-phosphate  (cytosol)
   Genes: AC5_RS08130

5. Sedoheptulose 1,7-bisphosphate D-glyceraldehyde-3-phosphate-lyase (FBA3), EC 4.1.2.13
   Sedoheptulose 1,7-bisphosphate ⇌ Dihydroxyacetone phosphate + D-Erythrose 4-phosphate  (cytosol)
   Genes: AC5_RS13125

6. Transketolase (TKT2), EC 2.2.1.1
   D-Erythrose 4-phosphate + D-xylulose 5-phosphate(2-) ⇌ D-Fructose 6-phosphate + Glyceraldehyde 3-phosphate  (cytosol)
   Genes: (I6G60_RS14980 [WP_003457968.1] or I6G60_RS14975 [WP_003458019.1]) or AC5_RS02670 or AC5_RS02675

7. D-xylulose-5-phosphate:thiamin diphosphate glycolaldehydetransferase (TDPGAT)
   H+ + Thiamine diphosphate + D-xylulose 5-phosphate(2-) ⇌ alpha,beta-Dihydroxyethyl-ThDP + Glyceraldehyde 3-phosphate  (cytosol)
   Genes: WP_003469044.1

8. Transketolase (TKT1), EC 2.2.1.1
   alpha-D-Ribose 5-phosphate + D-xylulose 5-phosphate(2-) ⇌ Glyceraldehyde 3-phosphate + Sedoheptulose 7-phosphate  (cytosol)
   Genes: (I6G60_RS14975 [WP_003458019.1] or I6G60_RS14980 [WP_003457968.1]) or AC5_RS02670 or AC5_RS02675

9. ATPSedoheptulose 7-phosphate 1-phosphotransferase (PFK_3), EC 2.7.1.11
   ATP + Sedoheptulose 7-phosphate → ADP + H+ + Sedoheptulose 1,7-bisphosphate  (cytosol)
   Genes: (AC5_RS04380 or AC5_RS02405 or WP_003454596.1) or (I6G60_RS01285 [WP_003458147.1] or AC5_RS08605)

10. 2-Deoxy-D-Ribose 1-Phosphate 1, 5-Phosphomutase Ec:5.4.2.7 (r0570)
   2-Deoxy-D-ribose 1-phosphate ⇌ 2-deoxy-D-ribose 5-phosphate(2-)  (cytosol)
   Genes: AC5_RS02245 or WP_003450068.1

11. 6-Phosphogluconolactonase (PGL), EC 3.1.1.31
   6-phospho-D-glucono-1,5-lactone + H2O → 6-Phospho-D-gluconate + H+  (cytosol)
   Genes: WP_004458000.1

12. Phosphopentomutase (PPM), EC 5.4.2.-, 5.4.2.2, 5.4.2.7
   alpha-D-Ribose 1-phosphate ⇌ alpha-D-Ribose 5-phosphate  (cytosol)
   Genes: AC5_RS02245 or WP_003450068.1

13. Phosphoribosylpyrophosphate Synthetase (PRPPS), EC 2.7.6.1
   ATP + alpha-D-Ribose 5-phosphate ⇌ AMP + H+ + 5-Phospho-alpha-D-ribose 1-diphosphate  (cytosol)
   Genes: I6G60_RS02550 [WP_003456820.1] or AC5_RS05735 or AC5_RS06235

14. Ribose-5-Phosphate Isomerase (RPI), EC 5.3.1.6
   alpha-D-Ribose 5-phosphate ⇌ D-ribulose 5-phosphate(2-)  (cytosol)
   Genes: AC5_RS07205 or rpiB [WP_003457391.1]

15. Ribulose 5-Phosphate 3-Epimerase (RPE), EC 5.1.3.1
   D-ribulose 5-phosphate(2-) ⇌ D-xylulose 5-phosphate(2-)  (cytosol)
   Genes: (rpe [WP_003471640.1] or AC5_RS09830) or (WP_003467069.1 or AC5_RS01855)

16. Ribokinase (RBK), EC 2.7.1.15
   ATP + D-ribose → ADP + H+ + alpha-D-Ribose 5-phosphate  (cytosol)
   Genes: WP_003468013.1 or AC5_RS06650

17. D-Ribulokinase (RBK_D), EC 2.7.1.47
   ATP + D-ribulose → ADP + H+ + D-ribulose 5-phosphate(2-)  (cytosol)
   Genes: AC5_RS14935 or WP_003470314.1